# Cardiolipin Biosynthesis CL(11:0/13:0/a-13:0/a-15:0) (PW185383)

Organism: Homo sapiens
Category: Metabolic

## Summary
Cardiolipin (CL) is an important component of the inner mitochondrial membrane where it constitutes about 20% of the total lipid composition. It is essential for the optimal function of numerous enzymes that are involved in mitochondrial energy metabolism (Wikipedia). Cardiolipin biosynthesis occurs mainly in the mitochondria, but there also exists an alternative synthesis route for CDP-diacylglycerol that takes place in the endoplasmic reticulum. This second route may supplement this pathway. All membrane-localized enzymes are coloured dark green in the image. First, dihydroxyacetone phosphate (or glycerone phosphate) from glycolysis is used by the cytosolic enzyme glycerol-3-phosphate dehydrogenase [NAD(+)] to synthesize sn-glycerol 3-phosphate. Second, the mitochondrial outer membrane enzyme glycerol-3-phosphate acyltransferase esterifies an acyl-group to the sn-1 position of sn-glycerol 3-phosphate to form 1-acyl-sn-glycerol 3-phosphate (lysophosphatidic acid or LPA). Third, the enzyme 1-acyl-sn-glycerol-3-phosphate acyltransferase converts LPA into phosphatidic acid (PA or 1,2-diacyl-sn-glycerol 3-phosphate) by esterifying an acyl-group to the sn-2 position of the glycerol backbone. PA is then transferred to the inner mitochondrial membrane to continue cardiolipin synthesis. Fourth, magnesium-dependent phosphatidate cytidylyltransferase catalyzes the conversion of PA into CDP-diacylglycerol. Fifth, CDP-diacylglycerol--glycerol-3-phosphate 3-phosphatidyltransferase synthesizes phosphatidylglycerophosphate (PGP). Sixth, phosphatidylglycerophosphatase and protein-tyrosine phosphatase dephosphorylates PGP to form phosphatidylglycerol (PG). Last, cardiolipin synthase catalyzes the synthesis of cardiolipin by transferring a phosphatidyl group from a second CDP-diacylglycerol to PG. It requires a divalent metal cation cofactor.

## Reactions among these elements
1. Dihydroxyacetone phosphate + NADH => Glycerol 3-phosphate + NAD; catalyst: Glycerol-3-phosphate dehydrogenase [NAD(+)], cytoplasmic (GPD1)

## Proteins
Glycerol-3-phosphate dehydrogenase [NAD(+)], cytoplasmic (GPD1, P21695); 1-Acyl-sn-glycerol-3-phosphate acyltransferase epsilon (AGPAT5, Q9NUQ2); Phosphatidate cytidylyltransferase 2 (CDS2, O95674); CDP-diacylglycerol--glycerol-3-phosphate 3-phosphatidyltransferase, mitochondrial (PGS1, Q32NB8); Phosphatidylglycerophosphatase and protein-tyrosine phosphatase 1 (PTPMT1, Q8WUK0); Cardiolipin synthase (CRLS1, Q9UJA2); Glycerol-3-phosphate acyltransferase

## Genes in the diagram
GPAM

## Metabolites
CDP-DG(a-13:0/a-15:0); Coenzyme A; Cytidine monophosphate; Cytidine triphosphate; Dihydroxyacetone phosphate; Glycerol 3-phosphate; Hydrogen Ion; NAD; NADH; PG(16:0/16:0); Phosphate; Pyrophosphate; Tridecanoyl-CoA; Undecanoyl-CoA; Water

## References
PMID 16678169, PMID 21173190, PMID 22409430, PMID 18238778, PMID 16460752